Cardiolipin Biosynthesis CL(10:0/21:0/22:0/23:0) (PW180750)

Organism: Homo sapiens
Category: Metabolic

Description:
Cardiolipin (CL) is an important component of the inner mitochondrial membrane where it constitutes about 20% of the total lipid composition. It is essential for the optimal function of numerous enzymes that are involved in mitochondrial energy metabolism (Wikipedia). Cardiolipin biosynthesis occurs mainly in the mitochondria, but there also exists an alternative synthesis route for CDP-diacylglycerol that takes place in the endoplasmic reticulum. This second route may supplement this pathway. All membrane-localized enzymes are coloured dark green in the image. First, dihydroxyacetone phosphate (or glycerone phosphate) from glycolysis is used by the cytosolic enzyme glycerol-3-phosphate dehydrogenase [NAD(+)] to synthesize sn-glycerol 3-phosphate. Second, the mitochondrial outer membrane enzyme glycerol-3-phosphate acyltransferase esterifies an acyl-group to the sn-1 position of sn-glycerol 3-phosphate to form 1-acyl-sn-glycerol 3-phosphate (lysophosphatidic acid or LPA). Third, the enzyme 1-acyl-sn-glycerol-3-phosphate acyltransferase converts LPA into phosphatidic acid (PA or 1,2-diacyl-sn-glycerol 3-phosphate) by esterifying an acyl-group to the sn-2 position of the glycerol backbone. PA is then transferred to the inner mitochondrial membrane to continue cardiolipin synthesis. Fourth, magnesium-dependent phosphatidate cytidylyltransferase catalyzes the conversion of PA into CDP-diacylglycerol. Fifth, CDP-diacylglycerol--glycerol-3-phosphate 3-phosphatidyltransferase synthesizes phosphatidylglycerophosphate (PGP). Sixth, phosphatidylglycerophosphatase and protein-tyrosine phosphatase dephosphorylates PGP to form phosphatidylglycerol (PG). Last, cardiolipin synthase catalyzes the synthesis of cardiolipin by transferring a phosphatidyl group from a second CDP-diacylglycerol to PG. It requires a divalent metal cation cofactor.

References:
PMID 16678169, PMID 21173190, PMID 22409430, PMID 18238778